Nucleotide excision repair - Vibrio cholerae O1 MJ-1236
KEGG pathway vcj03420
Organism: Vibrio cholerae O1 MJ-1236 (Prokaryotes > Bacteria > other Gammaproteobacteria > Vibrio)
Genes are placed on KEGG's reference pathway by orthology. The organism may not use every step.
Class: Genetic Information Processing > Replication and repair

Nucleotide excision repair (NER) is a mechanism to recognize and repair bulky DNA damage caused by compounds, environmental carcinogens, and exposure to UV-light. In humans hereditary defects in the NER pathway are linked to at least three diseases: xeroderma pigmentosum (XP), Cockayne syndrome (CS), and trichothiodystrophy (TTD). The repair of damaged DNA involves at least 30 polypeptides within two different sub-pathways of NER known as transcription-coupled repair (TCR-NER) and global genome repair (GGR-NER). TCR refers to the expedited repair of lesions located in the actively transcribed strand of genes by RNA polymerase II (RNAP II). In GGR-NER the first step of damage recognition involves XPC-hHR23B complex together with XPE complex (in prokaryotes, uvrAB complex). The following steps of GGR-NER and TCR-NER are similar.

## Genes
- VCD_002475: transcription-repair coupling factor [K03723; EC 5.6.2.4]
- VCD_001229: excinuclease ABC subunit
- VCD_003320: excinuclease ABC subunit
- VCD_003130: excinuclease ABC subunit
